A KEGG organism pathway
Organism: Saccharolobus islandicus M.14.25 (Prokaryotes > Archaea > Thermoproteota > Saccharolobus) (part 1 of 2)
Derived from the reference map by orthology, which does not show that the pathway is active here.

## Reaction sequence 1
1. Phosphoenolpyruvate + D-Erythrose 4-phosphate <=> 2-Dehydro-3-deoxy-D-arabino-heptonate 7-phosphate. Phosphoenolpyruvate + D-Erythrose 4-phosphate + H2O <=> 2-Dehydro-3-deoxy-D-arabino-heptonate 7-phosphate + Orthophosphate (R01826, EC 2.5.1.54). Catalysed by 3-deoxy-7-phosphoheptulonate synthase: M1425_1798.
2. 2-Dehydro-3-deoxy-D-arabino-heptonate 7-phosphate <=> 3-Dehydroquinate. 2-Dehydro-3-deoxy-D-arabino-heptonate 7-phosphate <=> 3-Dehydroquinate + Orthophosphate (R03083, EC 4.2.3.4). Catalysed by 3-dehydroquinate synthase: M1425_1797.
3. 3-Dehydroquinate <=> 3-Dehydroshikimate. 3-Dehydroquinate <=> 3-Dehydroshikimate + H2O (R03084, EC 4.2.1.10). Catalysed by 3-dehydroquinate dehydratase I: M1425_1792.
4. 3-Dehydroshikimate <=> Shikimate. Shikimate + NADP+ <=> 3-Dehydroshikimate + NADPH + H+ (R02413, EC 1.1.1.25). Catalysed by shikimate dehydrogenase: M1425_1796.
5. Shikimate <=> Shikimate 3-phosphate. ATP + Shikimate <=> ADP + Shikimate 3-phosphate (R02412, EC 2.7.1.71). Catalysed by shikimate kinase: M1425_1794.
6. Shikimate 3-phosphate <=> 5-O-(1-Carboxyvinyl)-3-phosphoshikimate. Phosphoenolpyruvate + Shikimate 3-phosphate <=> Orthophosphate + 5-O-(1-Carboxyvinyl)-3-phosphoshikimate (R03460, EC 2.5.1.19). Catalysed by 3-phosphoshikimate 1-carboxyvinyltransferase: M1425_1793.
7. 5-O-(1-Carboxyvinyl)-3-phosphoshikimate <=> Chorismate. 5-O-(1-Carboxyvinyl)-3-phosphoshikimate <=> Chorismate + Orthophosphate (R01714, EC 4.2.3.5). Catalysed by chorismate synthase: M1425_1795.

## Reaction sequence 2
1. Acetyl-CoA <=> Acetoacetyl-CoA. 2 Acetyl-CoA <=> CoA + Acetoacetyl-CoA (R00238, EC 2.3.1.16, 2.3.1.9). Catalysed by acetyl-CoA C-acetyltransferase: M1425_0173, M1425_0678, M1425_0679, M1425_0816, M1425_1586, M1425_2435, M1425_2619, M1425_2687; acetyl-CoA acyltransferase: M1425_0287.
2. Acetoacetyl-CoA + Acetyl-CoA <=> (S)-3-Hydroxy-3-methylglutaryl-CoA. (S)-3-Hydroxy-3-methylglutaryl-CoA + CoA <=> Acetyl-CoA + H2O + Acetoacetyl-CoA (R01978, EC 2.3.3.10). Catalysed by hydroxymethylglutaryl-CoA synthase: M1425_1587.
3. (S)-3-Hydroxy-3-methylglutaryl-CoA <=> (R)-Mevalonate. (R)-Mevalonate + CoA + 2 NADP+ <=> (S)-3-Hydroxy-3-methylglutaryl-CoA + 2 NADPH + 2 H+ (R02082, EC 1.1.1.34). Catalysed by hydroxymethylglutaryl-CoA reductase (NADPH): M1425_1584.
4. (R)-Mevalonate <=> (R)-5-Phosphomevalonate. ATP + (R)-Mevalonate <=> ADP + (R)-5-Phosphomevalonate (R02245, EC 2.7.1.36). Catalysed by mevalonate kinase: M1425_1722.
5. (R)-5-Phosphomevalonate <=> (R)-5-Diphosphomevalonate. ATP + (R)-5-Phosphomevalonate <=> ADP + (R)-5-Diphosphomevalonate (R03245, EC 2.7.4.2). Catalysed by phosphomevalonate kinase: M1425_2363.
6. (R)-5-Diphosphomevalonate <=> Isopentenyl diphosphate. ATP + (R)-5-Diphosphomevalonate <=> ADP + Orthophosphate + Isopentenyl diphosphate + CO2 (R01121, EC 4.1.1.33). Catalysed by diphosphomevalonate decarboxylase: M1425_2362.
7. Isopentenyl diphosphate <=> Dimethylallyl diphosphate (R01123, EC 5.3.3.2). Catalysed by isopentenyl-diphosphate Delta-isomerase: M1425_2057.

## Reaction sequence 3
1. Chorismate <=> Anthranilate. Chorismate + Ammonia <=> Anthranilate + Pyruvate + H2O (R00985, EC 4.1.3.27). Catalysed by anthranilate synthase component I: M1425_1328; anthranilate synthase component II: M1425_1327. Alternatively: Chorismate + L-Glutamine <=> Anthranilate + Pyruvate + L-Glutamate (R00986, EC 4.1.3.27). Catalysed by anthranilate synthase component I: M1425_1328; anthranilate synthase component II: M1425_1327.
2. Anthranilate <=> N-(5-Phospho-D-ribosyl)anthranilate. N-(5-Phospho-D-ribosyl)anthranilate + Diphosphate <=> Anthranilate + 5-Phospho-alpha-D-ribose 1-diphosphate (R01073, EC 2.4.2.18). Catalysed by anthranilate phosphoribosyltransferase: M1425_1330.
3. N-(5-Phospho-D-ribosyl)anthranilate <=> 1-(2-Carboxyphenylamino)-1-deoxy-D-ribulose 5-phosphate (R03509, EC 5.3.1.24). Catalysed by phosphoribosylanthranilate isomerase: M1425_1329.
4. 1-(2-Carboxyphenylamino)-1-deoxy-D-ribulose 5-phosphate <=> Indoleglycerol phosphate. 1-(2-Carboxyphenylamino)-1-deoxy-D-ribulose 5-phosphate <=> Indoleglycerol phosphate + CO2 + H2O (R03508, EC 4.1.1.48). Catalysed by indole-3-glycerol phosphate synthase: M1425_1326.
5. Indoleglycerol phosphate <=> L-Tryptophan. L-Serine + Indoleglycerol phosphate <=> L-Tryptophan + D-Glyceraldehyde 3-phosphate + H2O (R02722, EC 4.2.1.20). Catalysed by tryptophan synthase alpha chain: M1425_1331; tryptophan synthase beta chain: M1425_1087, M1425_1332.

## Reaction sequence 4
1. Acetyl-CoA + Oxaloacetate <=> Citrate. Citrate + CoA <=> Acetyl-CoA + H2O + Oxaloacetate (R00351, EC 2.3.3.1). Catalysed by citrate synthase: M1425_2721.
2. Citrate <=> cis-Aconitate. Citrate <=> cis-Aconitate + H2O (R01325, EC 4.2.1.3). Catalysed by aconitate hydratase A / 2-methylisocitrate dehydratase: M1425_1131.
3. cis-Aconitate <=> Isocitrate. Isocitrate <=> cis-Aconitate + H2O (R01900, EC 4.2.1.3). Catalysed by aconitate hydratase A / 2-methylisocitrate dehydratase: M1425_1131.
4. Isocitrate <=> Glyoxylate. Isocitrate <=> Succinate + Glyoxylate (R00479, EC 4.1.3.1). Catalysed by isocitrate/methylisocitrate lyase: M1425_0657.
5. Acetyl-CoA + Glyoxylate <=> (S)-Malate. (S)-Malate + CoA <=> Acetyl-CoA + H2O + Glyoxylate (R00472, EC 2.3.3.9). Catalysed by malate synthase: M1425_0658.
6. (S)-Malate <=> Oxaloacetate. (S)-Malate + NAD+ <=> Oxaloacetate + NADH + H+ (R00342, EC 1.1.1.37). Catalysed by malate dehydrogenase: M1425_2725.

## Reaction sequence 5
1. L-Aspartate <=> 4-Phospho-L-aspartate. ATP + L-Aspartate <=> ADP + 4-Phospho-L-aspartate (R00480, EC 2.7.2.4). Catalysed by aspartate kinase: M1425_1341.
2. 4-Phospho-L-aspartate <=> L-Aspartate 4-semialdehyde. L-Aspartate 4-semialdehyde + Orthophosphate + NADP+ <=> 4-Phospho-L-aspartate + NADPH + H+ (R02291, EC 1.2.1.11). Catalysed by aspartate-semialdehyde dehydrogenase: M1425_1342.
3. L-Aspartate 4-semialdehyde <=> L-Homoserine. L-Homoserine + NAD+ <=> L-Aspartate 4-semialdehyde + NADH + H+ (R01773, EC 1.1.1.3). Catalysed by homoserine dehydrogenase: M1425_1479. Alternatively: L-Homoserine + NADP+ <=> L-Aspartate 4-semialdehyde + NADPH + H+ (R01775, EC 1.1.1.3). Catalysed by homoserine dehydrogenase: M1425_1479.
4. L-Homoserine <=> O-Phospho-L-homoserine. ATP + L-Homoserine <=> ADP + O-Phospho-L-homoserine (R01771, EC 2.7.1.39). Catalysed by homoserine kinase: M1425_0164.
5. O-Phospho-L-homoserine <=> L-Threonine. O-Phospho-L-homoserine + H2O <=> L-Threonine + Orthophosphate (R01466, EC 4.2.3.1). Catalysed by threonine synthase: M1425_1340, M1425_1614.

## Reaction sequence 6 (genes listed for only part of it)
1. Geranylgeranyl diphosphate <=> Prephytoene diphosphate. 2 Geranylgeranyl diphosphate <=> Diphosphate + Prephytoene diphosphate (R02065, EC 2.5.1.32). Catalysed by 15-cis-phytoene synthase: M1425_0408.
2. Prephytoene diphosphate <=> 15-cis-Phytoene. Prephytoene diphosphate <=> Diphosphate + 15-cis-Phytoene (R04218, EC 2.5.1.32). Catalysed by 15-cis-phytoene synthase: M1425_0408.
3. 15-cis-Phytoene <=> 15,9'-dicis-Phytofluene. Reaction R09653. No gene is listed for this step.
4. 15,9'-dicis-Phytofluene <=> 9,15,9'-tricis-zeta-Carotene. Reaction R09654. No gene is listed for this step.
5. 9,15,9'-tricis-zeta-Carotene <=> 9,9'-dicis-zeta-Carotene. Reaction R09655. No gene is listed for this step.
6. 9,9'-dicis-zeta-Carotene <=> 7,9,9'-tricis-Neurosporene. Reaction R09656. No gene is listed for this step.
7. 7,9,9'-tricis-Neurosporene <=> 7,9,7',9'-tetracis-Lycopene. Reaction R09658. No gene is listed for this step.
8. 7,9,7',9'-tetracis-Lycopene <=> Lycopene. Reaction R07512. No gene is listed for this step.
9. From the product of step 2: 15-cis-Phytoene <=> all-trans-Phytofluene. 15-cis-Phytoene + Acceptor <=> all-trans-Phytofluene + Reduced acceptor (R09692, EC 1.3.99.28, 1.3.99.29, 1.3.99.31). Catalysed by phytoene desaturase: M1425_0410.
10. all-trans-Phytofluene <=> all-trans-zeta-Carotene. all-trans-Phytofluene + Acceptor <=> all-trans-zeta-Carotene + Reduced acceptor (R04787, EC 1.3.99.28, 1.3.99.29, 1.3.99.31). Catalysed by phytoene desaturase: M1425_0410.
11. all-trans-zeta-Carotene <=> all-trans-Neurosporene. all-trans-zeta-Carotene + Reduced acceptor + Oxygen <=> all-trans-Neurosporene + 2 H2O + Acceptor (R04798, EC 1.3.99.26, 1.3.99.28, 1.3.99.31). Catalysed by phytoene desaturase: M1425_0410.
12. all-trans-Neurosporene <=> Lycopene. all-trans-Neurosporene + Reduced acceptor + Oxygen <=> Lycopene + Acceptor + 2 H2O (R04800, EC 1.3.99.26, 1.3.99.31). Catalysed by phytoene desaturase: M1425_0410.

## Reaction sequence 7
1. 3-Methyl-2-oxobutanoic acid + Acetyl-CoA <=> alpha-Isopropylmalate. alpha-Isopropylmalate + CoA <=> Acetyl-CoA + 3-Methyl-2-oxobutanoic acid + H2O (R01213, EC 2.3.3.13). Catalysed by 2-isopropylmalate synthase: M1425_0200, M1425_1245, M1425_1999.
2. alpha-Isopropylmalate <=> (2R,3S)-3-Isopropylmalate. alpha-Isopropylmalate <=> 2-Isopropylmaleate + H2O (R03968, EC 4.2.1.33). Catalysed by 3-isopropylmalate/(R)-2-methylmalate dehydratase large subunit: M1425_0259; 3-isopropylmalate/(R)-2-methylmalate dehydratase small subunit: M1425_0258. Then: (2R,3S)-3-Isopropylmalate <=> 2-Isopropylmaleate + H2O (R04001, EC 4.2.1.33). Catalysed by 3-isopropylmalate/(R)-2-methylmalate dehydratase large subunit: M1425_0259; 3-isopropylmalate/(R)-2-methylmalate dehydratase small subunit: M1425_0258.
3. (2R,3S)-3-Isopropylmalate => 4-Methyl-2-oxopentanoate. (2R,3S)-3-Isopropylmalate + NAD+ <=> (2S)-2-Isopropyl-3-oxosuccinate + NADH + H+ (R04426, EC 1.1.1.85). Catalysed by 3-isopropylmalate dehydrogenase: M1425_1417. Then: 4-Methyl-2-oxopentanoate + CO2 <=> (2S)-2-Isopropyl-3-oxosuccinate (R01652). Non-enzymatic.

## Reaction sequence 8
1. D-Glucose 1-phosphate <=> dTDP-glucose. dTTP + D-Glucose 1-phosphate <=> Diphosphate + dTDP-glucose (R02328, EC 2.7.7.24). Catalysed by glucose-1-phosphate thymidylyltransferase: M1425_0608, M1425_0978, M1425_1724; UDP-N-acetylglucosamine diphosphorylase / glucose-1-phosphate thymidylyltransferase / UDP-N-acetylgalactosamine diphosphorylase / glucosamine-1-phosphate N-acetyltransferase / galactosamine-1-phosphate N-acetyltransferase: M1425_1397.
2. dTDP-glucose <=> dTDP-4-oxo-6-deoxy-D-glucose. dTDP-glucose <=> dTDP-4-oxo-6-deoxy-D-glucose + H2O (R06513, EC 4.2.1.46). Catalysed by dTDP-glucose 4,6-dehydratase: M1425_0607, M1425_0977.
3. dTDP-4-oxo-6-deoxy-D-glucose <=> dTDP-4-dehydro-beta-L-rhamnose (R06514, EC 5.1.3.13). Catalysed by dTDP-4-dehydrorhamnose 3,5-epimerase: M1425_0945.
4. dTDP-4-dehydro-beta-L-rhamnose <=> dTDP-L-rhamnose. dTDP-L-rhamnose + NADP+ <=> dTDP-4-dehydro-beta-L-rhamnose + NADPH + H+ (R02777, EC 1.1.1.133). Catalysed by dTDP-4-dehydrorhamnose reductase: M1425_0609, M1425_0979, M1425_2777.

## Reaction sequence 9
1. Dimethylallyl diphosphate + Isopentenyl diphosphate <=> Geranyl diphosphate. Dimethylallyl diphosphate + Isopentenyl diphosphate <=> Diphosphate + Geranyl diphosphate (R01658, EC 2.5.1.1). Catalysed by geranylgeranyl diphosphate synthase, type I: M1425_2058.
2. Geranyl diphosphate + Isopentenyl diphosphate <=> trans,trans-Farnesyl diphosphate. Geranyl diphosphate + Isopentenyl diphosphate <=> Diphosphate + trans,trans-Farnesyl diphosphate (R02003, EC 2.5.1.10). Catalysed by geranylgeranyl diphosphate synthase, type I: M1425_2058.
3. trans,trans-Farnesyl diphosphate + Isopentenyl diphosphate <=> Geranylgeranyl diphosphate. trans,trans-Farnesyl diphosphate + Isopentenyl diphosphate <=> Diphosphate + Geranylgeranyl diphosphate (R02061, EC 2.5.1.29). Catalysed by geranylgeranyl diphosphate synthase, type I: M1425_2058.

## Reaction sequence 10 (genes listed for only part of it)
1. 5-Phospho-alpha-D-ribose 1-diphosphate <=> 1-(5-Phospho-D-ribosyl)-ATP. 1-(5-Phospho-D-ribosyl)-ATP + Diphosphate <=> ATP + 5-Phospho-alpha-D-ribose 1-diphosphate (R01071, EC 2.4.2.17). Catalysed by ATP phosphoribosyltransferase: M1425_1539.
2. 1-(5-Phospho-D-ribosyl)-ATP <=> Phosphoribosyl-AMP. 1-(5-Phospho-D-ribosyl)-ATP + H2O <=> Phosphoribosyl-AMP + Diphosphate (R04035, EC 3.6.1.31). Catalysed by phosphoribosyl-ATP pyrophosphohydrolase: M1425_1534.
3. Phosphoribosyl-AMP <=> 5-(5-Phospho-D-ribosylaminoformimino)-1-(5-phosphoribosyl)-imidazole-4-carboxamide. Phosphoribosyl-AMP + H2O <=> 5-(5-Phospho-D-ribosylaminoformimino)-1-(5-phosphoribosyl)-imidazole-4-carboxamide (R04037, EC 3.5.4.19). Catalysed by phosphoribosyl-AMP cyclohydrolase: M1425_1532.
4. 5-(5-Phospho-D-ribosylaminoformimino)-1-(5-phosphoribosyl)-imidazole-4-carboxamide <=> N-(5'-Phospho-D-1'-ribulosylformimino)-5-amino-1-(5''-phospho-D-ribosyl)-4-imidazolecarboxamide (R04640, EC 5.3.1.16). Catalysed by phosphoribosylformimino-5-aminoimidazole carboxamide ribotide isomerase: M1425_1538.
5. N-(5'-Phospho-D-1'-ribulosylformimino)-5-amino-1-(5''-phospho-D-ribosyl)-4-imidazolecarboxamide <=> D-erythro-1-(Imidazol-4-yl)glycerol 3-phosphate. N-(5'-Phospho-D-1'-ribulosylformimino)-5-amino-1-(5''-phospho-D-ribosyl)-4-imidazolecarboxamide + L-Glutamine <=> D-erythro-1-(Imidazol-4-yl)glycerol 3-phosphate + 1-(5'-Phosphoribosyl)-5-amino-4-imidazolecarboxamide + L-Glutamate (R04558, EC 4.3.2.10). Catalysed by imidazole glycerol-phosphate synthase subunit HisF: M1425_1536; imidazole glycerol-phosphate synthase subunit HisH: M1425_1533.
6. D-erythro-1-(Imidazol-4-yl)glycerol 3-phosphate <=> 3-(Imidazol-4-yl)-2-oxopropyl phosphate. D-erythro-1-(Imidazol-4-yl)glycerol 3-phosphate <=> 3-(Imidazol-4-yl)-2-oxopropyl phosphate + H2O (R03457, EC 4.2.1.19). Catalysed by imidazoleglycerol-phosphate dehydratase: M1425_1537.
7. 3-(Imidazol-4-yl)-2-oxopropyl phosphate <=> L-Histidinol phosphate. L-Histidinol phosphate + 2-Oxoglutarate <=> 3-(Imidazol-4-yl)-2-oxopropyl phosphate + L-Glutamate (R03243, EC 2.6.1.9). Catalysed by histidinol-phosphate aminotransferase: M1425_1540, M1425_1656.
8. L-Histidinol phosphate <=> L-Histidinol. Reaction R03013. No gene is listed for this step.
9. L-Histidinol <=> L-Histidinal. L-Histidinol + NAD+ <=> L-Histidinal + NADH + H+ (R03012, EC 1.1.1.23). Catalysed by histidinol dehydrogenase: M1425_1535.
10. L-Histidinal <=> L-Histidine. L-Histidinal + H2O + NAD+ <=> L-Histidine + NADH + H+ (R01163, EC 1.1.1.23). Catalysed by histidinol dehydrogenase: M1425_1535.

## Reaction sequence 11 (genes listed for only part of it)
1. Pyruvate <=> (S)-2-Acetolactate. (S)-2-Acetolactate + CO2 <=> 2 Pyruvate (R00226, EC 2.2.1.6). Catalysed by acetolactate synthase I/II/III large subunit: M1425_1553, M1425_2150.
2. (S)-2-Acetolactate <=> 3-Hydroxy-3-methyl-2-oxobutanoic acid (R05071, EC 1.1.1.86). Catalysed by ketol-acid reductoisomerase: M1425_0953, M1425_1555.
3. 3-Hydroxy-3-methyl-2-oxobutanoic acid <=> (R)-2,3-Dihydroxy-3-methylbutanoate. (R)-2,3-Dihydroxy-3-methylbutanoate + NADP+ <=> 3-Hydroxy-3-methyl-2-oxobutanoic acid + NADPH + H+ (R04440, EC 1.1.1.86). Catalysed by ketol-acid reductoisomerase: M1425_0953, M1425_1555.
* Alternative to steps 2-3: (S)-2-Acetolactate => (R)-2,3-Dihydroxy-3-methylbutanoate. (R)-2,3-Dihydroxy-3-methylbutanoate + NADP+ <=> (S)-2-Acetolactate + NADPH + H+ (R04439, EC 1.1.1.86). Catalysed by ketol-acid reductoisomerase: M1425_0953, M1425_1555.
4. (R)-2,3-Dihydroxy-3-methylbutanoate <=> 3-Methyl-2-oxobutanoic acid. (R)-2,3-Dihydroxy-3-methylbutanoate <=> 3-Methyl-2-oxobutanoic acid + H2O (R04441, EC 4.2.1.9). Catalysed by dihydroxy-acid dehydratase: M1425_2257.
5. 3-Methyl-2-oxobutanoic acid <=> L-Valine. Reaction R01214. No gene is listed for this step.
6. New starting compound: 2-Oxobutanoate <=> (S)-2-Aceto-2-hydroxybutanoate. Pyruvate + 2-Oxobutanoate <=> (S)-2-Aceto-2-hydroxybutanoate + CO2 (R08648, EC 2.2.1.6). Catalysed by acetolactate synthase I/II/III large subunit: M1425_1553, M1425_2150.
7. (S)-2-Aceto-2-hydroxybutanoate <=> (R)-3-Hydroxy-3-methyl-2-oxopentanoate (R05069, EC 1.1.1.86). Catalysed by ketol-acid reductoisomerase: M1425_0953, M1425_1555.
8. (R)-3-Hydroxy-3-methyl-2-oxopentanoate <=> (R)-2,3-Dihydroxy-3-methylpentanoate. (R)-2,3-Dihydroxy-3-methylpentanoate + NADP+ <=> (R)-3-Hydroxy-3-methyl-2-oxopentanoate + NADPH + H+ (R05068, EC 1.1.1.86). Catalysed by ketol-acid reductoisomerase: M1425_0953, M1425_1555.
9. (R)-2,3-Dihydroxy-3-methylpentanoate <=> (S)-3-Methyl-2-oxopentanoic acid. (R)-2,3-Dihydroxy-3-methylpentanoate <=> (S)-3-Methyl-2-oxopentanoic acid + H2O (R05070, EC 4.2.1.9). Catalysed by dihydroxy-acid dehydratase: M1425_2257.
10. (S)-3-Methyl-2-oxopentanoic acid <=> L-Isoleucine. Reaction R02199. No gene is listed for this step.

## Reaction sequence 12 (genes listed for only part of it)
1. Acetyl-CoA <=> Acetoacetyl-CoA. Reaction R00238 (M1425_0173, M1425_0678, M1425_0679, M1425_0816, M1425_1586, M1425_2435, M1425_2619, M1425_2687, M1425_0287), as in step 1 of reaction sequence 2.
2. Acetoacetyl-CoA + Acetyl-CoA <=> (S)-3-Hydroxy-3-methylglutaryl-CoA. Reaction R01978 (M1425_1587), as in step 2 of reaction sequence 2.
3. (S)-3-Hydroxy-3-methylglutaryl-CoA <=> (R)-Mevalonate. Reaction R02082 (M1425_1584), as in step 3 of reaction sequence 2.
4. (R)-Mevalonate <=> (R)-5-Phosphomevalonate. Reaction R02245 (M1425_1722), as in step 4 of reaction sequence 2.
5. (R)-5-Phosphomevalonate <=> trans-Anhydromevalonate 5-phosphate. Reaction R12894. No gene is listed for this step.
6. trans-Anhydromevalonate 5-phosphate <=> Isopentenyl phosphate. trans-Anhydromevalonate 5-phosphate <=> Isopentenyl phosphate + CO2 (R12895, EC 4.1.1.126). Catalysed by flavin prenyltransferase: M1425_1668.
7. From the product of step 3: (R)-Mevalonate <=> (R)-Mevalonate 3-phosphate. Reaction R10779. No gene is listed for this step.
8. (R)-Mevalonate 3-phosphate <=> (R)-Mevalonate 3,5-bisphosphate. Reaction R10780. No gene is listed for this step.
9. (R)-Mevalonate 3,5-bisphosphate <=> Isopentenyl phosphate. Reaction R10781. No gene is listed for this step.
10. Isopentenyl phosphate <=> Isopentenyl diphosphate. ATP + Isopentenyl phosphate <=> ADP + Isopentenyl diphosphate (R10093, EC 2.7.4.26). Catalysed by isopentenyl phosphate kinase: M1425_2056.
11. Isopentenyl diphosphate <=> Dimethylallyl diphosphate. Reaction R01123 (M1425_2057), as in step 7 of reaction sequence 2.

## Reaction sequence 13 (genes listed for only part of it)
1. L-Glutamyl-tRNA(Glu) <=> (S)-4-Amino-5-oxopentanoate. L-Glutamyl-tRNA(Glu) + NADPH + H+ <=> (S)-4-Amino-5-oxopentanoate + tRNA(Glu) + NADP+ (R04109, EC 1.2.1.70). Catalysed by glutamyl-tRNA reductase: M1425_1955.
2. (S)-4-Amino-5-oxopentanoate <=> 5-Aminolevulinate. 5-Aminolevulinate <=> (S)-4-Amino-5-oxopentanoate (R02272, EC 5.4.3.8). Catalysed by glutamate-1-semialdehyde 2,1-aminomutase: M1425_1953.
3. 5-Aminolevulinate <=> Porphobilinogen. 2 5-Aminolevulinate <=> Porphobilinogen + 2 H2O (R00036, EC 4.2.1.24). Catalysed by porphobilinogen synthase: M1425_1954.
4. Porphobilinogen <=> Hydroxymethylbilane. 4 Porphobilinogen + H2O <=> Hydroxymethylbilane + 4 Ammonia (R00084, EC 2.5.1.61). Catalysed by hydroxymethylbilane synthase: M1425_1952.
5. Hydroxymethylbilane <=> Uroporphyrinogen III. Hydroxymethylbilane <=> Uroporphyrinogen III + H2O (R03165, EC 4.2.1.75). Catalysed by uroporphyrinogen-III synthase: M1425_1951.
6. Uroporphyrinogen III <=> Precorrin 2. 2 S-Adenosyl-L-methionine + Uroporphyrinogen III <=> 2 S-Adenosyl-L-homocysteine + Precorrin 2 (R03194, EC 2.1.1.107). Catalysed by uroporphyrin-III C-methyltransferase: M1425_0226, M1425_2419.
7. Precorrin 2 <=> Sirohydrochlorin. Precorrin 2 + NAD+ <=> Sirohydrochlorin + NADH + H+ (R03947, EC 1.3.1.76). Catalysed by precorrin-2 dehydrogenase: M1425_1956.
8. Sirohydrochlorin <=> Siroheme. Reaction R02864. No gene is listed for this step.

## Reaction sequence 14 (genes listed for only part of it)
1. Ammonia <=> L-Glutamine. ATP + L-Glutamate + Ammonia <=> ADP + Orthophosphate + L-Glutamine (R00253, EC 6.3.1.2). Catalysed by glutamine synthetase: M1425_0232, M1425_1737.
2. L-Glutamine <=> Carbamoyl phosphate. 2 ATP + L-Glutamine + HCO3- + H2O <=> 2 ADP + Orthophosphate + L-Glutamate + Carbamoyl phosphate (R00575, EC 6.3.5.5). Catalysed by carbamoyl-phosphate synthase large subunit: M1425_1493; carbamoyl-phosphate synthase small subunit: M1425_1494.
3. Carbamoyl phosphate <=> L-Citrulline. Carbamoyl phosphate + L-Ornithine <=> Orthophosphate + L-Citrulline (R01398, EC 2.1.3.3). Catalysed by ornithine carbamoyltransferase: M1425_1345.
4. L-Citrulline <=> N-(L-Arginino)succinate. ATP + L-Citrulline + L-Aspartate <=> AMP + Diphosphate + N-(L-Arginino)succinate (R01954, EC 6.3.4.5). Catalysed by argininosuccinate synthase: M1425_1496.
5. N-(L-Arginino)succinate <=> L-Arginine. N-(L-Arginino)succinate <=> Fumarate + L-Arginine (R01086, EC 4.3.2.1). Catalysed by argininosuccinate lyase: M1425_1495.
6. L-Arginine <=> CO2 + Ammonia. Reaction R13308. No gene is listed for this step.

## Reaction sequence 15 (genes listed for only part of it)
1. D-Glucose 1-phosphate <=> ADP-glucose. Reaction R00948. No gene is listed for this step.
2. ADP-glucose <=> Amylose. ADP-glucose + Amylose <=> ADP + Amylose (R02421, EC 2.4.1.21). Catalysed by starch synthase: M1425_1232.
3. Amylose <=> Starch. Reaction R02110. No gene is listed for this step.
4. Starch <=> Maltodextrin. Starch + n H2O <=> (n+1) Maltodextrin (R11261, EC 3.2.1.68). Catalysed by isoamylase: M1425_0478.
5. Maltodextrin <=> 1-alpha-D-[(1->4)-alpha-D-Glucosyl](n-1)-alpha-D-glucopyranoside (R01824, EC 5.4.99.15). Catalysed by (1->4)-alpha-D-glucan 1-alpha-D-glucosylmutase: M1425_0479.
6. 1-alpha-D-[(1->4)-alpha-D-Glucosyl](n-1)-alpha-D-glucopyranoside <=> alpha,alpha-Trehalose. 1-alpha-D-[(1->4)-alpha-D-Glucosyl](n-1)-alpha-D-glucopyranoside + H2O <=> alpha,alpha-Trehalose + Maltodextrin (R11256, EC 3.2.1.141). Catalysed by maltooligosyltrehalose trehalohydrolase: M1425_0477.

## Reaction sequence 16
1. Chorismate <=> Prephenate (R01715, EC 5.4.99.5). Catalysed by chorismate mutase / prephenate dehydrogenase: M1425_1799.
2. Prephenate <=> Phenylpyruvate. Prephenate <=> Phenylpyruvate + H2O + CO2 (R01373, EC 4.2.1.51). Catalysed by prephenate dehydratase: M1425_1893.
3. Phenylpyruvate <=> L-Phenylalanine. L-Phenylalanine + 2-Oxoglutarate <=> Phenylpyruvate + L-Glutamate (R00694, EC 2.6.1.1, 2.6.1.9). Catalysed by aspartate aminotransferase: M1425_1325; histidinol-phosphate aminotransferase: M1425_1540, M1425_1656.

## Reaction sequence 17 (genes listed for only part of it)
1. Siroheme <=> 12,18-Didecarboxysiroheme. Reaction R12000. No gene is listed for this step.
2. 12,18-Didecarboxysiroheme <=> Fe-coproporphyrin III (R12001). Catalysed by Fe-coproporphyrin III synthase: M1425_1047.
3. Fe-coproporphyrin III <=> Heme. Fe-coproporphyrin III + 2 S-Adenosyl-L-methionine <=> Heme + 2 CO2 + 2 5'-Deoxyadenosine + 2 L-Methionine (R12002, EC 1.3.98.6). Catalysed by AdoMet-dependent heme synthase: M1425_1048.

## Reaction sequence 18 (genes listed for only part of it)
1. Lycopene <=> gamma-Carotene. Reaction R05341. No gene is listed for this step.
2. gamma-Carotene <=> beta-Carotene. Reaction R03824. No gene is listed for this step.
3. beta-Carotene <=> beta-Cryptoxanthin. beta-Carotene + 2 Reduced ferredoxin + H+ + Oxygen <=> beta-Cryptoxanthin + 2 Oxidized ferredoxin + H2O (R07558, EC 1.14.15.24). Catalysed by beta-carotene 3-hydroxylase: M1425_0409.
4. beta-Cryptoxanthin <=> Zeaxanthin. beta-Cryptoxanthin + 2 Reduced ferredoxin + H+ + Oxygen <=> Zeaxanthin + 2 Oxidized ferredoxin + H2O (R07559, EC 1.14.15.24). Catalysed by beta-carotene 3-hydroxylase: M1425_0409.

## Further reactions
* 3-Oxo-OPC8-CoA <=> OPC6-CoA. OPC6-CoA + Acetyl-CoA <=> CoA + 3-Oxo-OPC8-CoA (R07891, EC 2.3.1.16). Catalysed by acetyl-CoA acyltransferase: M1425_0287.
* 3-Oxo-OPC6-CoA <=> OPC4-CoA. OPC4-CoA + Acetyl-CoA <=> CoA + 3-Oxo-OPC6-CoA (R07895, EC 2.3.1.16). Catalysed by acetyl-CoA acyltransferase: M1425_0287.
* 3-Oxo-OPC4-CoA <=> (+)-7-Isojasmonic acid CoA. (+)-7-Isojasmonic acid CoA + Acetyl-CoA <=> CoA + 3-Oxo-OPC4-CoA (R07899, EC 2.3.1.16). Catalysed by acetyl-CoA acyltransferase: M1425_0287.
* L-Glutamate <=> L-Glutamyl-tRNA(Glu). tRNA(Glu) + L-Glutamate + ATP <=> L-Glutamyl-tRNA(Glu) + Diphosphate + AMP (R05578, EC 6.1.1.17). Catalysed by glutamyl-tRNA synthetase: M1425_2031.
* 2-Phosphoglycolate <=> Glycolate. 2-Phosphoglycolate + H2O <=> Glycolate + Orthophosphate (R01334, EC 3.1.3.18). Catalysed by phosphoglycolate phosphatase: M1425_2030.
* Glycolate + Oxygen <=> Glyoxylate + Hydrogen peroxide (R00475, EC 1.1.3.15). Catalysed by glycolate dehydrogenase FAD-linked subunit: M1425_0380, M1425_2209.
* Glyoxylate + L-Glutamate <=> 2-Oxoglutarate + Glycine. Glycine + 2-Oxoglutarate <=> Glyoxylate + L-Glutamate (R00372, EC 2.6.1.-). Catalysed by 2-aminoadipate transaminase: M1425_2020.
* Glycine <=> L-Serine. 5,10-Methylenetetrahydrofolate + Glycine + H2O <=> Tetrahydrofolate + L-Serine (R00945, EC 2.1.2.1). Catalysed by glycine hydroxymethyltransferase: M1425_1583.
* Glycine <=> Ammonia. Glycine + Tetrahydrofolate + NAD+ <=> 5,10-Methylenetetrahydrofolate + Ammonia + CO2 + NADH + H+ (R01221, EC 1.4.1.27). Catalysed by glycine cleavage system P protein (glycine dehydrogenase) subunit 1: M1425_1303; glycine cleavage system P protein (glycine dehydrogenase) subunit 2: M1425_1304; dihydrolipoyl dehydrogenase: M1425_0839, M1425_1105, M1425_2745; glycine cleavage system T protein (aminomethyltransferase): M1425_1302; glycine cleavage system H protein: M1425_1122, M1425_1158, M1425_1301.
* D-Ribulose 5-phosphate <=> L-3,4-Dihydroxybutan-2-one 4-phosphate. D-Ribulose 5-phosphate <=> L-3,4-Dihydroxybutan-2-one 4-phosphate + Formate (R07281, EC 4.1.99.12). Catalysed by 3,4-dihydroxy 2-butanone 4-phosphate synthase: M1425_1701.
* 5-Amino-6-(1-D-ribitylamino)uracil + L-3,4-Dihydroxybutan-2-one 4-phosphate <=> 6,7-Dimethyl-8-(D-ribityl)lumazine. 5-Amino-6-(1-D-ribitylamino)uracil + L-3,4-Dihydroxybutan-2-one 4-phosphate <=> 6,7-Dimethyl-8-(D-ribityl)lumazine + 2 H2O + Orthophosphate (R04457, EC 2.5.1.78). Catalysed by 6,7-dimethyl-8-ribityllumazine synthase: M1425_1703.
* 6,7-Dimethyl-8-(D-ribityl)lumazine <=> Riboflavin. 2 6,7-Dimethyl-8-(D-ribityl)lumazine <=> Riboflavin + 5-Amino-6-(1-D-ribitylamino)uracil (R00066, EC 2.5.1.9). Catalysed by riboflavin synthase: M1425_1702.
* FMN <=> FAD. ATP + FMN <=> Diphosphate + FAD (R00161, EC 2.7.7.2). Catalysed by FAD synthetase: M1425_1272.
* Demethylmenaquinol <=> Menaquinol. Demethylmenaquinol + S-Adenosyl-L-methionine <=> Menaquinol + S-Adenosyl-L-homocysteine (R09736, EC 2.1.1.163). Catalysed by demethylmenaquinone methyltransferase / 2-methoxy-6-polyprenyl-1,4-benzoquinol methylase: M1425_0738.
* 4-Hydroxybenzoate + all-trans-Polyprenyl diphosphate <=> 4-Hydroxy-3-polyprenylbenzoate. all-trans-Polyprenyl diphosphate + 4-Hydroxybenzoate <=> 4-Hydroxy-3-polyprenylbenzoate + Diphosphate (R05000, EC 2.5.1.39). Catalysed by 4-hydroxybenzoate polyprenyltransferase: M1425_2000.
* 4-Hydroxy-3-polyprenylbenzoate <=> 2-Polyprenylphenol. 2-Polyprenylphenol + CO2 <=> 4-Hydroxy-3-polyprenylbenzoate (R04985, EC 4.1.1.98). Catalysed by 4-hydroxy-3-polyprenylbenzoate decarboxylase: M1425_1339; flavin prenyltransferase: M1425_1668.
* 2-Methoxy-6-all-trans-polyprenyl-1,4-benzoquinol <=> 5-Methoxy-2-methyl-3-(all-trans-polyprenyl)benzene-1,4-diol. S-Adenosyl-L-methionine + 2-Methoxy-6-all-trans-polyprenyl-1,4-benzoquinol <=> S-Adenosyl-L-homocysteine + 5-Methoxy-2-methyl-3-(all-trans-polyprenyl)benzene-1,4-diol (R09737, EC 2.1.1.201). Catalysed by demethylmenaquinone methyltransferase / 2-methoxy-6-polyprenyl-1,4-benzoquinol methylase: M1425_0738.
* D-Fructose 6-phosphate <=> D-Mannose 6-phosphate. D-Mannose 6-phosphate <=> D-Fructose 6-phosphate (R00772, EC 5.3.1.8). Catalysed by glucose/mannose-6-phosphate isomerase: M1425_0092.
* D-Mannose 6-phosphate <=> D-Mannose 1-phosphate (R01818, EC 5.4.2.8). Catalysed by phosphomannomutase / phosphoglucomutase: M1425_1927.

This pathway is Biosynthesis of secondary metabolites - Saccharolobus islandicus M.14.25.
KEGG pathway sia01110
Class: Pathway map
